A KEGG organism pathway
Organism: Microbacterium oryzae (Prokaryotes > Bacteria > Actinomycetota > Microbacterium) (part 2 of 2)
Genes are placed on KEGG's reference pathway by orthology. The organism may not use every step.

## Further reactions
- Dehydro coenzyme F420-0 <=> Coenzyme F420-0. Coenzyme F420-0 + FMN <=> Dehydro coenzyme F420-0 + Reduced FMN (R12720, EC 1.3.8.17). Catalysed by dehydro coenzyme F420 reductase / coenzyme F420-0:L-glutamate ligase / coenzyme F420-1:gamma-L-glutamate ligase: cofE.
- Pyruvate <=> Acetyl-CoA. Pyruvate + CoA + NAD+ <=> Acetyl-CoA + CO2 + NADH + H+ (R00209, EC 1.2.1.104). Catalysed by pyruvate dehydrogenase E1 component: aceE (D7D94_03555); dihydrolipoyl dehydrogenase: lpdA (D7D94_02070), lpdA (D7D94_05680); pyruvate dehydrogenase E2 component (dihydrolipoyllysine-residue acetyltransferase): sucB (D7D94_02065).
- Succinate semialdehyde <=> Succinate. Succinate semialdehyde + NAD+ + H2O <=> Succinate + NADH + H+ (R00713, EC 1.2.1.16). Catalysed by succinate-semialdehyde dehydrogenase / glutarate-semialdehyde dehydrogenase: D7D94_13110, D7D94_13115.
- Succinate semialdehyde <=> Succinate. Succinate semialdehyde + NADP+ + H2O <=> Succinate + NADPH + H+ (R00714, EC 1.2.1.16, 1.2.1.79). Catalysed by succinate-semialdehyde dehydrogenase / glutarate-semialdehyde dehydrogenase: D7D94_13110, D7D94_13115.
- (S)-3-Hydroxybutanoyl-CoA <=> Acetoacetyl-CoA. (S)-3-Hydroxybutanoyl-CoA + NADP+ <=> Acetoacetyl-CoA + NADPH + H+ (R01976, EC 1.1.1.157). Catalysed by 3-hydroxybutyryl-CoA dehydrogenase: D7D94_04355.
- Oxaloacetate <=> Phosphoenolpyruvate. GTP + Oxaloacetate <=> GDP + Phosphoenolpyruvate + CO2 (R00431, EC 4.1.1.32). Catalysed by phosphoenolpyruvate carboxykinase (GTP): D7D94_13290.
- Oxaloacetate <=> Phosphoenolpyruvate. ITP + Oxaloacetate <=> IDP + Phosphoenolpyruvate + CO2 (R00726, EC 4.1.1.32). Catalysed by phosphoenolpyruvate carboxykinase (GTP): D7D94_13290.
- Adipate semialdehyde <=> Adipate. Adipate semialdehyde + NADP+ + H2O <=> Adipate + NADPH + H+ (R05099, EC 1.2.1.4). Catalysed by NADP-dependent aldehyde dehydrogenase: D7D94_11425.
- L-Glutamate <=> L-Glutamine. 2 L-Glutamate + NADP+ <=> L-Glutamine + 2-Oxoglutarate + NADPH + H+ (R00114, EC 1.4.1.13). Catalysed by glutamate synthase (NADPH) large chain: D7D94_03780; glutamate synthase (NADPH) small chain: D7D94_03775.
- 2-Oxoglutarate <=> Succinyl-CoA. 2-Oxoglutarate + CoA + NAD+ <=> Succinyl-CoA + CO2 + NADH + H+ (R08549, EC 1.2.1.105). Catalysed by dihydrolipoyl dehydrogenase: lpdA; multifunctional 2-oxoglutarate metabolism enzyme: D7D94_06900.
- 4-Aminobutanoate <=> Succinate semialdehyde. 4-Aminobutanoate + 2-Oxoglutarate <=> Succinate semialdehyde + L-Glutamate (R01648, EC 2.6.1.19). Catalysed by 4-aminobutyrate aminotransferase / (S)-3-amino-2-methylpropionate transaminase / 5-aminovalerate transaminase: gabT.
- L-Glutamate <=> L-Glutamyl-tRNA(Glu). tRNA(Glu) + L-Glutamate + ATP <=> L-Glutamyl-tRNA(Glu) + Diphosphate + AMP (R05578, EC 6.1.1.17). Catalysed by glutamyl-tRNA synthetase: D7D94_04685.
- L-Glutamyl-tRNA(Glu) <=> (S)-4-Amino-5-oxopentanoate. L-Glutamyl-tRNA(Glu) + NADPH + H+ <=> (S)-4-Amino-5-oxopentanoate + tRNA(Glu) + NADP+ (R04109, EC 1.2.1.70). Catalysed by glutamyl-tRNA reductase: D7D94_11880.
- (S)-4-Amino-5-oxopentanoate <=> 5-Aminolevulinate. 5-Aminolevulinate <=> (S)-4-Amino-5-oxopentanoate (R02272, EC 5.4.3.8). Catalysed by glutamate-1-semialdehyde 2,1-aminomutase: hemL (D7D94_11930).
- 5-Aminolevulinate <=> Porphobilinogen. 2 5-Aminolevulinate <=> Porphobilinogen + 2 H2O (R00036, EC 4.2.1.24). Catalysed by porphobilinogen synthase: hemB (D7D94_11925).
- Porphobilinogen <=> Hydroxymethylbilane. 4 Porphobilinogen + H2O <=> Hydroxymethylbilane + 4 Ammonia (R00084, EC 2.5.1.61). Catalysed by hydroxymethylbilane synthase: D7D94_11915.
- Hydroxymethylbilane <=> Uroporphyrinogen III. Hydroxymethylbilane <=> Uroporphyrinogen III + H2O (R03165, EC 4.2.1.75). Catalysed by uroporphyrinogen-III synthase: D7D94_02235, D7D94_11920.
- Uroporphyrinogen III <=> Precorrin 2. 2 S-Adenosyl-L-methionine + Uroporphyrinogen III <=> 2 S-Adenosyl-L-homocysteine + Precorrin 2 (R03194, EC 2.1.1.107). Catalysed by uroporphyrin-III C-methyltransferase / precorrin-2 dehydrogenase / sirohydrochlorin ferrochelatase: cobA (D7D94_02230); uroporphyrin-III C-methyltransferase: cobA (D7D94_08040).
- Precorrin 2 <=> Sirohydrochlorin. Precorrin 2 + NAD+ <=> Sirohydrochlorin + NADH + H+ (R03947, EC 1.3.1.76). Catalysed by uroporphyrin-III C-methyltransferase / precorrin-2 dehydrogenase / sirohydrochlorin ferrochelatase: cobA.
- 3-Phospho-D-glycerate <=> 3-Phosphonooxypyruvate. 3-Phospho-D-glycerate + NAD+ <=> 3-Phosphonooxypyruvate + NADH + H+ (R01513, EC 1.1.1.95). Catalysed by D-3-phosphoglycerate dehydrogenase / 2-oxoglutarate reductase: D7D94_04720.
- D-Fructose 6-phosphate <=> D-Fructose 1,6-bisphosphate. Diphosphate + D-Fructose 6-phosphate <=> Orthophosphate + D-Fructose 1,6-bisphosphate (R00764, EC 2.7.1.90). Catalysed by ATP-dependent phosphofructokinase / diphosphate-dependent phosphofructokinase: D7D94_06405.
- D-Ribose 5-phosphate <=> 5-Phospho-alpha-D-ribose 1-diphosphate. ATP + D-Ribose 5-phosphate <=> AMP + 5-Phospho-alpha-D-ribose 1-diphosphate (R01049, EC 2.7.6.1). Catalysed by ribose-phosphate pyrophosphokinase: D7D94_01025.
- L-Serine <=> O-Acetyl-L-serine. L-Serine + Acetyl-CoA <=> O-Acetyl-L-serine + CoA (R00586, EC 2.3.1.30). Catalysed by serine O-acetyltransferase: cysE (D7D94_06640).
- L-Serine <=> 5,10-Methylenetetrahydromethanopterin. L-Serine + 5,6,7,8-Tetrahydromethanopterin <=> 5,10-Methylenetetrahydromethanopterin + Glycine + H2O (R09099, EC 2.1.2.1). Catalysed by glycine hydroxymethyltransferase: D7D94_13275.
- 2-Phospho-D-glycerate <=> 3-Phospho-D-glycerate (R01518, EC 5.4.2.11). Catalysed by 2,3-bisphosphoglycerate-dependent phosphoglycerate mutase: D7D94_13390.
- alpha-D-Glucose 6-phosphate <=> beta-D-Fructose 6-phosphate (R02740, EC 5.3.1.9). Catalysed by glucose-6-phosphate isomerase: D7D94_05080, D7D94_05825.
- Methylamine <=> Formaldehyde. Methylamine + H2O + 2 Amicyanin <=> Formaldehyde + Ammonia + 2 Reduced amicyanin + 2 H+ (R00606, EC 1.4.9.1). Catalysed by methylamine dehydrogenase light chain: D7D94_07795.
- Formaldehyde <=> Formate. Formaldehyde + NAD+ + H2O <=> Formate + NADH + H+ (R00604, EC 1.2.1.46). Catalysed by glutathione-independent formaldehyde dehydrogenase: D7D94_13025.
- D-Gluconic acid <=> 6-Phospho-D-gluconate. ATP + D-Gluconic acid <=> ADP + 6-Phospho-D-gluconate (R01737, EC 2.7.1.12). Catalysed by gluconokinase: D7D94_05775.
- D-Gluconic acid <=> 2-Keto-D-gluconic acid. D-Gluconic acid + FAD <=> 2-Keto-D-gluconic acid + FADH2 (R01741, EC 1.1.99.3). Catalysed by gluconate 2-dehydrogenase alpha chain: D7D94_08940; gluconate 2-dehydrogenase gamma chain: D7D94_08945.
- L-Aspartate 4-semialdehyde <=> (2S,4S)-4-Hydroxy-2,3,4,5-tetrahydrodipicolinate. L-Aspartate 4-semialdehyde + Pyruvate <=> (2S,4S)-4-Hydroxy-2,3,4,5-tetrahydrodipicolinate + H2O (R10147, EC 4.3.3.7). Catalysed by 4-hydroxy-tetrahydrodipicolinate synthase: dapA (D7D94_06275), D7D94_09705.
- 3-Oxopimeloyl-CoA <=> Glutaryl-CoA. 3-Oxopimeloyl-CoA + CoA <=> Glutaryl-CoA + Acetyl-CoA (R05586, EC 2.3.1.16). Catalysed by acetyl-CoA acyltransferase: D7D94_02175.
- Ammonia <=> L-Glutamine. ATP + L-Glutamate + Ammonia <=> ADP + Orthophosphate + L-Glutamine (R00253, EC 6.3.1.2). Catalysed by glutamine synthetase: D7D94_02030, glnA (D7D94_02045).
- Acrylic acid <=> Acrylamide. Acrylic acid + Ammonia <=> Acrylamide + H2O (R05551, EC 3.5.1.4). Catalysed by amidase: D7D94_06650, D7D94_13120.
- Hydrogen sulfide <=> Polysulfide. n Hydrogen sulfide + n Quinone <=> Polysulfide + n Hydroquinone (R10152, EC 1.8.5.4). Catalysed by sulfide:quinone oxidoreductase: D7D94_13080.
- Thiosulfate <=> Sulfite. Thiosulfate + Cyanide ion <=> Sulfite + Thiocyanate (R01931, EC 2.8.1.1). Catalysed by thiosulfate/3-mercaptopyruvate sulfurtransferase: D7D94_02195.
- D-Glucose 1-phosphate <=> UDP-glucose. UTP + D-Glucose 1-phosphate <=> Diphosphate + UDP-glucose (R00289, EC 2.7.7.9). Catalysed by UTP--glucose-1-phosphate uridylyltransferase: galU (D7D94_13625).
- UDP-glucose <=> UDP-glucuronate. UDP-glucose + H2O + 2 NAD+ <=> UDP-glucuronate + 2 NADH + 2 H+ (R00286, EC 1.1.1.22). Catalysed by UDPglucose 6-dehydrogenase: D7D94_00265.
- O-Phospho-L-serine <=> L-Serine. O-Phospho-L-serine + H2O <=> L-Serine + Orthophosphate (R00582, EC 3.1.3.3). Catalysed by phosphoserine phosphatase: serB (D7D94_04940).
- Ethanol <=> Acetaldehyde. Ethanol + NADP+ <=> Acetaldehyde + NADPH + H+ (R00746, EC 1.1.1.2). Catalysed by alcohol dehydrogenase (NADP+): D7D94_05450.
- Ethanol <=> Acetaldehyde. Ethanol + NAD+ <=> Acetaldehyde + NADH + H+ (R00754, EC 1.1.1.1). Catalysed by alcohol dehydrogenase, propanol-preferring: D7D94_10425.
- D-Fructose 1-phosphate <=> Glycerone phosphate. D-Fructose 1-phosphate <=> Glycerone phosphate + D-Glyceraldehyde (R02568, EC 4.1.2.13). Catalysed by fructose-bisphosphate aldolase, class II: D7D94_01315, D7D94_11270.
- alpha-D-Glucose <=> beta-D-Glucose (R01602, EC 5.1.3.3). Catalysed by aldose 1-epimerase: D7D94_08190, D7D94_09455.
- beta-D-Glucose <=> beta-D-Glucose 6-phosphate. ATP + beta-D-Glucose <=> ADP + beta-D-Glucose 6-phosphate (R01600, EC 2.7.1.2). Catalysed by glucokinase: D7D94_10265.
- beta-D-Glucose <=> beta-D-Glucose 6-phosphate. Polyphosphate + beta-D-Glucose <=> Polyphosphate + beta-D-Glucose 6-phosphate (R02187, EC 2.7.1.63). Catalysed by polyphosphate glucokinase: D7D94_03590.
- alpha-D-Glucose <=> alpha-D-Glucose 6-phosphate. ATP + alpha-D-Glucose <=> ADP + alpha-D-Glucose 6-phosphate (R01786, EC 2.7.1.2). Catalysed by glucokinase: D7D94_10265.
- alpha-D-Glucose <=> alpha-D-Glucose 6-phosphate. Polyphosphate + alpha-D-Glucose <=> Polyphosphate + alpha-D-Glucose 6-phosphate (R02189, EC 2.7.1.63). Catalysed by polyphosphate glucokinase: D7D94_03590.
- D-Glucose 1-phosphate <=> alpha-D-Glucose 6-phosphate (R00959, EC 5.4.2.2). Catalysed by phosphoglucomutase: D7D94_08680.
- myo-Inositol <=> 2,4,6/3,5-Pentahydroxycyclohexanone. myo-Inositol + NAD+ <=> 2,4,6/3,5-Pentahydroxycyclohexanone + NADH + H+ (R01183, EC 1.1.1.18). Catalysed by myo-inositol 2-dehydrogenase / D-chiro-inositol 1-dehydrogenase: D7D94_08755, D7D94_08775, iolG (D7D94_10195), D7D94_10200, D7D94_12730.
- 2,4,6/3,5-Pentahydroxycyclohexanone <=> 3D-3,5/4-Trihydroxycyclohexane-1,2-dione. 2,4,6/3,5-Pentahydroxycyclohexanone <=> 3D-3,5/4-Trihydroxycyclohexane-1,2-dione + H2O (R02782, EC 4.2.1.44). Catalysed by inosose dehydratase: D7D94_08780, D7D94_10205.
- 3D-3,5/4-Trihydroxycyclohexane-1,2-dione <=> 5-Deoxy-D-glucuronate. 3D-3,5/4-Trihydroxycyclohexane-1,2-dione + H2O <=> 5-Deoxy-D-glucuronate (R08603, EC 3.7.1.22). Catalysed by 3D-(3,5/4)-trihydroxycyclohexane-1,2-dione acylhydrolase (decyclizing): iolD (D7D94_08785), iolD (D7D94_10160).
- 5-Deoxy-D-glucuronate <=> 2-Deoxy-5-keto-D-gluconic acid (R08503, EC 5.3.1.30). Catalysed by 5-deoxy-glucuronate isomerase: iolB (D7D94_08790), iolB (D7D94_10185).
- 2-Deoxy-5-keto-D-gluconic acid <=> 2-Deoxy-5-keto-D-gluconic acid 6-phosphate. 2-Deoxy-5-keto-D-gluconic acid + ATP <=> 2-Deoxy-5-keto-D-gluconic acid 6-phosphate + ADP (R05661, EC 2.7.1.92). Catalysed by 5-dehydro-2-deoxygluconokinase: iolC (D7D94_08805).
- Benzoyl phosphate <=> Benzoate. Benzoyl phosphate + H2O <=> Benzoate + Orthophosphate (R01421, EC 3.6.1.7). Catalysed by acylphosphatase: D7D94_09195.
- L-Homoserine <=> O-Phospho-L-homoserine. ATP + L-Homoserine <=> ADP + O-Phospho-L-homoserine (R01771, EC 2.7.1.39). Catalysed by homoserine kinase: D7D94_06665.
- O-Phospho-L-homoserine <=> L-Threonine. O-Phospho-L-homoserine + H2O <=> L-Threonine + Orthophosphate (R01466, EC 4.2.3.1). Catalysed by threonine synthase: D7D94_06670, D7D94_12405.
- L-Threonine <=> Glycine. L-Threonine <=> Glycine + Acetaldehyde (R00751, EC 4.1.2.48). Catalysed by threonine aldolase: D7D94_08840.
- L-Homoserine <=> L-Aspartate 4-semialdehyde. L-Homoserine + NAD+ <=> L-Aspartate 4-semialdehyde + NADH + H+ (R01773, EC 1.1.1.3). Catalysed by homoserine dehydrogenase: D7D94_06675.
- L-Homoserine <=> L-Aspartate 4-semialdehyde. L-Homoserine + NADP+ <=> L-Aspartate 4-semialdehyde + NADPH + H+ (R01775, EC 1.1.1.3). Catalysed by homoserine dehydrogenase: D7D94_06675.
- L-Homoserine <=> O-Succinyl-L-homoserine. Succinyl-CoA + L-Homoserine <=> CoA + O-Succinyl-L-homoserine (R01777, EC 2.3.1.46). Catalysed by homoserine O-acetyltransferase/O-succinyltransferase: D7D94_06845.
- L-Rhamnose <=> L-Rhamnulose (R02437, EC 5.3.1.14). Catalysed by L-rhamnose isomerase / sugar isomerase: rhaI (D7D94_00750).
- L-Rhamnulose <=> L-Rhamnulose 1-phosphate. ATP + L-Rhamnulose <=> ADP + L-Rhamnulose 1-phosphate (R03014, EC 2.7.1.5). Catalysed by rhamnulokinase: D7D94_00735.
- (S)-Lactate <=> Pyruvate. (S)-Lactate + NAD+ <=> Pyruvate + NADH + H+ (R00703, EC 1.1.1.27). Catalysed by L-lactate dehydrogenase: D7D94_08575.
- N-Succinyl-LL-2,6-diaminoheptanedioate <=> LL-2,6-Diaminoheptanedioate. N-Succinyl-LL-2,6-diaminoheptanedioate + H2O <=> Succinate + LL-2,6-Diaminoheptanedioate (R02734, EC 3.5.1.18). Catalysed by succinyl-diaminopimelate desuccinylase: D7D94_01570.
- LL-2,6-Diaminoheptanedioate <=> meso-2,6-Diaminoheptanedioate (R02735, EC 5.1.1.7). Catalysed by diaminopimelate epimerase: D7D94_06220.
- meso-2,6-Diaminoheptanedioate <=> L-Lysine. meso-2,6-Diaminoheptanedioate <=> L-Lysine + CO2 (R00451, EC 4.1.1.20). Catalysed by diaminopimelate decarboxylase: lysA (D7D94_06680).
- D-Fructose <=> D-Fructose 1-phosphate. Protein N(pi)-phospho-L-histidine + D-Fructose <=> Protein histidine + D-Fructose 1-phosphate (R03232, EC 2.7.1.202). Catalysed by fructose PTS system EIIBC or EIIC component: D7D94_12720.
- D-Allose 6-phosphate <=> D-Allulose 6-phosphate (R09030, EC 5.3.1.6). Catalysed by ribose 5-phosphate isomerase B: D7D94_02445.
- 7-Methyl-3-oxo-6-octenoyl-CoA <=> 5-Methylhex-4-enoyl-CoA + Acetyl-CoA. 7-Methyl-3-oxo-6-octenoyl-CoA + CoA <=> 5-Methylhex-4-enoyl-CoA + Acetyl-CoA (R08091, EC 2.3.1.16). Catalysed by acetyl-CoA acyltransferase: D7D94_02175.
- 5-Methyl-3-oxo-4-hexenoyl-CoA <=> 3-Methylcrotonyl-CoA. 5-Methyl-3-oxo-4-hexenoyl-CoA + CoA <=> 3-Methylcrotonyl-CoA + Acetyl-CoA (R08095, EC 2.3.1.16). Catalysed by acetyl-CoA acyltransferase: D7D94_02175.
- O-Phospho-L-serine <=> 3-Phosphonooxypyruvate. O-Phospho-L-serine + 2-Oxoglutarate <=> 3-Phosphonooxypyruvate + L-Glutamate (R04173, EC 2.6.1.52). Catalysed by phosphoserine aminotransferase: D7D94_13545.
- 2,3,4,5-Tetrahydrodipicolinate <=> (2S,4S)-4-Hydroxy-2,3,4,5-tetrahydrodipicolinate. 2,3,4,5-Tetrahydrodipicolinate + NAD+ + H2O <=> (2S,4S)-4-Hydroxy-2,3,4,5-tetrahydrodipicolinate + NADH + H+ (R04198, EC 1.17.1.8). Catalysed by 4-hydroxy-tetrahydrodipicolinate reductase: D7D94_06305.
- 2,3,4,5-Tetrahydrodipicolinate <=> (2S,4S)-4-Hydroxy-2,3,4,5-tetrahydrodipicolinate. 2,3,4,5-Tetrahydrodipicolinate + NADP+ + H2O <=> (2S,4S)-4-Hydroxy-2,3,4,5-tetrahydrodipicolinate + NADPH + H+ (R04199, EC 1.17.1.8). Catalysed by 4-hydroxy-tetrahydrodipicolinate reductase: D7D94_06305.
- 2,3,4,5-Tetrahydrodipicolinate <=> N-Succinyl-2-L-amino-6-oxoheptanedioate. Succinyl-CoA + 2,3,4,5-Tetrahydrodipicolinate + H2O <=> CoA + N-Succinyl-2-L-amino-6-oxoheptanedioate (R04365, EC 2.3.1.117). Catalysed by 2,3,4,5-tetrahydropyridine-2,6-dicarboxylate N-succinyltransferase: dapD (D7D94_01565).
- N-Succinyl-LL-2,6-diaminoheptanedioate <=> N-Succinyl-2-L-amino-6-oxoheptanedioate. N-Succinyl-LL-2,6-diaminoheptanedioate + 2-Oxoglutarate <=> N-Succinyl-2-L-amino-6-oxoheptanedioate + L-Glutamate (R04475, EC 2.6.1.17). Catalysed by acetylornithine/N-succinyldiaminopimelate aminotransferase: D7D94_06065; N-succinyldiaminopimelate aminotransferase: D7D94_01880.
- trans-3-Chloro-2-propene-1-ol <=> trans-3-Chloroallyl aldehyde. trans-3-Chloro-2-propene-1-ol + NAD+ <=> trans-3-Chloroallyl aldehyde + NADH + H+ (R05233, EC 1.1.1.1). Catalysed by alcohol dehydrogenase, propanol-preferring: D7D94_10425.
- cis-3-Chloro-2-propene-1-ol <=> cis-3-Chloroallyl aldehyde. cis-3-Chloro-2-propene-1-ol + NAD+ <=> cis-3-Chloroallyl aldehyde + NADH + H+ (R05234, EC 1.1.1.1). Catalysed by alcohol dehydrogenase, propanol-preferring: D7D94_10425.
- Benzoylacetyl-CoA <=> Benzoyl-CoA. Benzoylacetyl-CoA + CoA <=> Benzoyl-CoA + Acetyl-CoA (R05506, EC 2.3.1.16). Catalysed by acetyl-CoA acyltransferase: D7D94_02175.
- Phenylpropanoate <=> cis-3-(Carboxy-ethyl)-3,5-cyclo-hexadiene-1,2-diol. Phenylpropanoate + Oxygen + NADH + H+ <=> cis-3-(Carboxy-ethyl)-3,5-cyclo-hexadiene-1,2-diol + NAD+ (R06782, EC 1.14.12.19). Catalysed by 3-phenylpropionate/trans-cinnamate dioxygenase ferredoxin component: D7D94_05030.
- Urea-1-carboxylate <=> CO2. Urea-1-carboxylate + H2O <=> 2 CO2 + 2 Ammonia (R00005, EC 3.5.1.54). Catalysed by allophanate hydrolase: atzF (D7D94_11015).
- 1-Hydroxymethylnaphthalene <=> 1-Naphthaldehyde. 1-Hydroxymethylnaphthalene + NAD+ <=> 1-Naphthaldehyde + NADH + H+ (R06917, EC 1.1.1.1). Catalysed by alcohol dehydrogenase, propanol-preferring: D7D94_10425.
- (2-Naphthyl)methanol <=> 2-Naphthaldehyde. (2-Naphthyl)methanol + NAD+ <=> 2-Naphthaldehyde + NADH + H+ (R06927, EC 1.1.1.1). Catalysed by alcohol dehydrogenase, propanol-preferring: D7D94_10425.
- 2-Phenylacetamide <=> Phenylacetic acid. 2-Phenylacetamide + H2O <=> Phenylacetic acid + Ammonia (R02540, EC 3.5.1.4). Catalysed by amidase: D7D94_06650, D7D94_13120.
- Benzamide <=> Benzoate. Benzamide + H2O <=> Benzoate + Ammonia (R05590, EC 3.5.1.4). Catalysed by amidase: D7D94_06650, D7D94_13120.
- Links (R)-(+)-Citronellal and Citronellate. (R)-(+)-Citronellal + NAD+ + H2O <=> Citronellate + NADH + H+ (R08087, EC 1.2.1.-). Catalysed by citronellol/citronellal dehydrogenase: D7D94_12155.
- Links (S)-(-)-Citronellal and Citronellate. (S)-(-)-Citronellal + NAD+ + H2O <=> Citronellate + NADH + H+ (R08096, EC 1.2.1.-). Catalysed by citronellol/citronellal dehydrogenase: D7D94_12155.
- L-Fucose <=> L-Fucono-1,5-lactone. L-Fucose + NAD+ <=> L-Fucono-1,5-lactone + NADH + H+ (R08926, EC 1.1.1.122). Catalysed by D-threo-aldose 1-dehydrogenase: D7D94_08880.
- 1D-chiro-Inositol <=> 1-Keto-D-chiro-inositol. 1D-chiro-Inositol + NAD+ <=> 1-Keto-D-chiro-inositol + NADH + H+ (R09951, EC 1.1.1.369). Catalysed by myo-inositol 2-dehydrogenase / D-chiro-inositol 1-dehydrogenase: D7D94_08755, D7D94_08775, iolG, D7D94_10200, D7D94_12730.
- Links beta-Citronellol and (R)-(+)-Citronellal. beta-Citronellol + NAD+ <=> (R)-(+)-Citronellal + NADH + H+ (R10125, EC 1.1.1.-). Catalysed by citronellol/citronellal dehydrogenase: D7D94_12155.
- Links (-)-Citronellol and (S)-(-)-Citronellal. (-)-Citronellol + NAD+ <=> (S)-(-)-Citronellal + NADH + H+ (R10126, EC 1.1.1.-). Catalysed by citronellol/citronellal dehydrogenase: D7D94_12155.
- Methanesulfonic acid <=> Sulfite. Methanesulfonic acid + Reduced FMN + Oxygen <=> FMN + Sulfite + H2O + Formaldehyde (R10206, EC 1.14.14.34, 1.14.14.5). Catalysed by FMN reductase: D7D94_06335.
- 3,24-Dioxocholest-4-en-26-oyl-CoA <=> 3-Oxochol-4-en-24-oyl-CoA. 3,24-Dioxocholest-4-en-26-oyl-CoA + CoA <=> 3-Oxochol-4-en-24-oyl-CoA + Propanoyl-CoA (R13467, EC 2.3.1.16). Catalysed by acetyl-CoA acyltransferase: D7D94_02175.
- 3,22-Dioxochol-4-en-24-oyl-CoA <=> 3-Oxopregnene-20-carboxyl-CoA. 3,22-Dioxochol-4-en-24-oyl-CoA + CoA <=> 3-Oxopregnene-20-carboxyl-CoA + Acetyl-CoA (R13471, EC 2.3.1.16). Catalysed by acetyl-CoA acyltransferase: D7D94_02175.
- 3-[(3aS,4S,5R,7aS)-5-Hydroxy-7a-methyl-1-oxooctahydro-1H-inden-4-yl]-3-oxopropanoyl-CoA <=> (3aS,4S,5R,7aS)-5-Hydroxy-7a-methyl-1-oxooctahydro-1H-indene-4-carboxyl-CoA + Acetyl-CoA. 3-[(3aS,4S,5R,7aS)-5-Hydroxy-7a-methyl-1-oxooctahydro-1H-inden-4-yl]-3-oxopropanoyl-CoA + CoA <=> (3aS,4S,5R,7aS)-5-Hydroxy-7a-methyl-1-oxooctahydro-1H-indene-4-carboxyl-CoA + Acetyl-CoA (R13479, EC 2.3.1.16). Catalysed by acetyl-CoA acyltransferase: D7D94_02175.
- 9-Carboxy-6-methyl-3,7-dioxononanoyl-CoA <=> 7-Carboxy-4-methyl-5-oxoheptanoyl-CoA. 9-Carboxy-6-methyl-3,7-dioxononanoyl-CoA + CoA <=> 7-Carboxy-4-methyl-5-oxoheptanoyl-CoA + Acetyl-CoA (R13483, EC 2.3.1.16). Catalysed by acetyl-CoA acyltransferase: D7D94_02175.

Name of this pathway: Microbial metabolism in diverse environments - Microbacterium oryzae
KEGG pathway moj01120

## Modules complete in this genome
- Formaldehyde assimilation, ribulose monophosphate pathway (M00345)
- Pentose phosphate pathway (Pentose phosphate cycle) (M00004)
- Pentose phosphate pathway, oxidative phase, glucose-6P => ribulose-5P (M00006)
- Pentose phosphate pathway, non-oxidative phase, fructose-6P => ribose-5P (M00007)
- Phosphate acetyltransferase-acetate kinase pathway, acetyl-CoA => acetate (M00579)
- Methylcitrate cycle (M00982)
